AGORA2 Escherichia coli 1 2264: Glutamate metabolism
Organism: Escherichia coli 1 2264
13 reactions and 23 genes.

- D-Glutamate <-> 5-Oxo-D-proline + H2O in the cytosol. D-Glutamate hydro-lyase (cyclizing), encoded by EC12264_RS03010.
- D-Glutamate <-> L-glutamate in the cytosol. glutamate racemase (EC 5.1.1.3), encoded by 869675.4.3460.peg.
- 4-Aminobutanoate + 2-Oxoglutarate <-> L-glutamate + Succinic semialdehyde in the cytosol. 4-aminobutyrate transaminase (EC 2.6.1.19), encoded by EC12264_RS02360 or EC12264_RS03160.
- 2-Oxoglutarate + L-alanine <-> L-glutamate + Pyruvate in the cytosol. L-Alanine Transaminase (EC 2.6.1.2), encoded by 869675.4.1392.peg.
- ATP + L-glutamate + H+ <-> ADP + L-Glutamyl 1-phosphate in the cytosol. ATP:L-glutamate 1-phosphotransferase, encoded by WP_000111269.1 or EC12264_RS04530.
- ATP + L-glutamate + Ammonium -> ADP + L-glutamine + H+ + phosphate in the cytosol. Glutamine Synthetase (EC 6.3.1.2), encoded by 869675.4.3350_18.peg.
- L-glutamine + H2O -> L-glutamate + Ammonium in the cytosol. glutaminase (EC 1.4.1.13, 1.4.7.1, 3.5.1.2, 3.5.1.38, 4.3.3.6, 6.3.4.2, 6.3.5.2, 6.3.5.4, 6.3.5.5), encoded by 869675.4.2739.peg or 869675.4.697.peg or 869675.4.698.peg.
- L-glutamate + H+ -> 4-Aminobutanoate + CO2 in the cytosol. Glutamate Decarboxylase (EC 4.1.1.15), encoded by (EC12264_RS12680 or EC12264_RS16410) or (WP_000978647.1 or WP_001295380.1).
- L-glutamate + H2O + NADP+ <-> 2-Oxoglutarate + H+ + NADPH + Ammonium in the cytosol. glutamate dehydrogenase (NADP) (EC 1.4.1.4), encoded by 869675.4.3089_8.peg.
- 2 L-glutamate + NADP+ <-> 2-Oxoglutarate + L-glutamine + H+ + NADPH in the cytosol. L-Glutamate:NADP+ oxidoreductase (transaminating) (EC 1.4.1.13), encoded by (EC12264_RS03070 or EC12264_RS15015) and (EC12264_RS13570 or EC12264_RS15010).
- 2-Oxoglutarate + L-glutamine + H+ + NADH -> 2 L-glutamate + NAD+ in the cytosol. glutamate synthase (NADH2) (EC 1.4.1.13), encoded by 869675.4.2207_2.peg or 869675.4.2208_1.peg.
- 1-Pyrroline-5-carboxylate + 2 H2O + NAD+ -> L-glutamate + H+ + NADH in the cytosol. 1-pyrroline-5-carboxylate dehydrogenase (EC 1.5.1.12), encoded by EC12264_RS05280.
- L-Glutamate 5-semialdehyde + H2O + NAD+ -> L-glutamate + 2 H+ + NADH in the cytosol. 1-pyrroline-5-carboxylate dehydrogenase (EC 1.5.1.12), encoded by EC12264_RS05280.

Genes: EC12264_RS02360, EC12264_RS03160, 869675.4.1392.peg, WP_000111269.1, EC12264_RS04530, 869675.4.3350_18.peg, EC12264_RS12680, EC12264_RS16410, WP_000978647.1, WP_001295380.1, 869675.4.3089_8.peg, EC12264_RS03010, 869675.4.2739.peg, 869675.4.697.peg, 869675.4.698.peg, EC12264_RS03070, EC12264_RS15015, EC12264_RS13570, EC12264_RS15010, 869675.4.3460.peg, 869675.4.2207_2.peg, 869675.4.2208_1.peg, EC12264_RS05280